One subsystem of EMBL GEMs Turicibacter sanguinis 2789STDY5834851, a genome-scale metabolic model of Turicibacter sanguinis 2789STDY5834851: 88 reactions and 27 genes.
The model file names no subsystems; reactions are grouped by the subsystem or pathway that their identifiers have in BiGG, VMH, KEGG or MetaCyc, so a group may be only a fragment of its pathway.

1. 3-oxoacyl-[acyl-carrier-protein] reductase (n-C4:0), EC 1.1.1.100
   Acetoacetyl-ACP + H+ + NADPH ⇌ (3R)-3-Hydroxyacyl-[acyl-carrier protein] + NADP+  (cytosol)
   Genes: WP_055244748.1 or WP_055245274.1

2. 3-hydroxyacyl-[acyl-carrier-protein] dehydratase (n-C4:0), EC 4.2.1.58
   (3R)-3-Hydroxyacyl-[acyl-carrier protein] → But-2-enoyl-[acyl-carrier protein] + H2O  (cytosol)
   Genes: WP_055244745.1

3. Enoyl-[acyl-carrier-protein] reductase (NADH) (n-C4:0), EC 2.3.1.-
   But-2-enoyl-[acyl-carrier protein] + H+ + NADH → Butyryl-ACP (n-C4:0ACP) + NAD+  (cytosol)
   Genes: WP_055277313.1

4. 3-oxoacyl-[acyl-carrier-protein] synthase (n-C6:0), EC 2.3.1.86
   Butyryl-ACP (n-C4:0ACP) + H+ + Malonyl-[acyl-carrier protein] → 3-Oxohexanoyl-[acyl-carrier protein] + Acyl carrier protein + CO2  (cytosol)
   Genes: WP_055277311.1 or WP_055277317.1

5. 3-oxoacyl-[acyl-carrier-protein] reductase (n-C6:0), EC 2.3.1.86
   3-Oxohexanoyl-[acyl-carrier protein] + H+ + NADPH ⇌ (R)-3-Hydroxyhexanoyl-[acyl-carrier protein] + NADP+  (cytosol)
   Genes: WP_055244748.1 or WP_055245274.1

6. 3-hydroxyacyl-[acyl-carrier-protein] dehydratase (n-C6:0), EC 4.2.1.59
   (R)-3-Hydroxyhexanoyl-[acyl-carrier protein] → H2O + Trans-Hex-2-enoyl-[acyl-carrier protein]  (cytosol)
   Genes: WP_055244745.1

7. Enoyl-[acyl-carrier-protein] reductase (NADH) (n-C6:0), EC 2.3.1.-
   H+ + NADH + Trans-Hex-2-enoyl-[acyl-carrier protein] → Hexanoyl-ACP (n-C6:0ACP) + NAD+  (cytosol)
   Genes: WP_055277313.1

8. 3-oxoacyl-[acyl-carrier-protein] synthase (n-C8:0), EC 2.3.1.86
   H+ + Hexanoyl-ACP (n-C6:0ACP) + Malonyl-[acyl-carrier protein] → 3-Oxooctanoyl-[acyl-carrier protein] + Acyl carrier protein + CO2  (cytosol)
   Genes: WP_055277311.1 or WP_055277317.1

9. 3-oxoacyl-[acyl-carrier-protein] reductase (n-C8:0), EC 2.3.1.86
   3-Oxooctanoyl-[acyl-carrier protein] + H+ + NADPH ⇌ (R)-3-Hydroxyoctanoyl-[acyl-carrier protein] + NADP+  (cytosol)
   Genes: WP_055244748.1 or WP_055245274.1

10. 3-hydroxyacyl-[acyl-carrier-protein] dehydratase (n-C8:0), EC 4.2.1.59
   (R)-3-Hydroxyoctanoyl-[acyl-carrier protein] → H2O + Trans-Oct-2-enoyl-[acyl-carrier protein]  (cytosol)
   Genes: WP_055244745.1

11. Enoyl-[acyl-carrier-protein] reductase (NADH) (n-C8:0), EC 2.3.1.-
   H+ + NADH + Trans-Oct-2-enoyl-[acyl-carrier protein] → NAD+ + Octanoyl-ACP (n-C8:0ACP)  (cytosol)
   Genes: WP_055277313.1

12. 3-oxoacyl-[acyl-carrier-protein] synthase (n-C10:0), EC 2.3.1.86
   H+ + Malonyl-[acyl-carrier protein] + Octanoyl-ACP (n-C8:0ACP) → 3-Oxodecanoyl-[acyl-carrier protein] + Acyl carrier protein + CO2  (cytosol)
   Genes: WP_055277311.1 or WP_055277317.1

13. 3-oxoacyl-[acyl-carrier-protein] reductase (n-C10:0), EC 2.3.1.86
   3-Oxodecanoyl-[acyl-carrier protein] + H+ + NADPH ⇌ (R)-3-Hydroxydecanoyl-[acyl-carrier protein] + NADP+  (cytosol)
   Genes: WP_055244748.1 or WP_055245274.1

14. 3-hydroxyacyl-[acyl-carrier-protein] dehydratase (n-C10:0), EC 4.2.1.59
   (R)-3-Hydroxydecanoyl-[acyl-carrier protein] → H2O + Trans-Dec-2-enoyl-[acyl-carrier protein]  (cytosol)
   Genes: WP_055244745.1

15. Enoyl-[acyl-carrier-protein] reductase (NADH) (n-C10:0), EC 2.3.1.-
   H+ + NADH + Trans-Dec-2-enoyl-[acyl-carrier protein] → Decanoyl-ACP (n-C10:0ACP) + NAD+  (cytosol)
   Genes: WP_055277313.1

16. 3-oxoacyl-[acyl-carrier-protein] synthase (n-C12:0), EC 2.3.1.86
   Decanoyl-ACP (n-C10:0ACP) + H+ + Malonyl-[acyl-carrier protein] → 3-Oxododecanoyl-[acyl-carrier protein] + Acyl carrier protein + CO2  (cytosol)
   Genes: WP_055277311.1 or WP_055277317.1

17. 3-oxoacyl-[acyl-carrier-protein] reductase (n-C12:0), EC 2.3.1.86
   3-Oxododecanoyl-[acyl-carrier protein] + H+ + NADPH ⇌ (R)-3-Hydroxydodecanoyl-[acyl-carrier protein] + NADP+  (cytosol)
   Genes: WP_055244748.1 or WP_055245274.1

18. 3-hydroxyacyl-[acyl-carrier-protein] dehydratase (n-C12:0), EC 4.2.1.59
   (R)-3-Hydroxydodecanoyl-[acyl-carrier protein] → H2O + Trans-Dodec-2-enoyl-[acyl-carrier protein]  (cytosol)
   Genes: WP_055244745.1

19. Enoyl-[acyl-carrier-protein] reductase (NADH) (n-C12:0), EC 2.3.1.-
   H+ + NADH + Trans-Dodec-2-enoyl-[acyl-carrier protein] → Dodecanoyl-ACP (n-C12:0ACP) + NAD+  (cytosol)
   Genes: WP_055277313.1

20. 3-oxoacyl-[acyl-carrier-protein] synthase (n-C14:0), EC 2.3.1.86
   Dodecanoyl-ACP (n-C12:0ACP) + H+ + Malonyl-[acyl-carrier protein] → 3-Oxotetradecanoyl-[acyl-carrier protein] + Acyl carrier protein + CO2  (cytosol)
   Genes: WP_055277311.1 or WP_055277317.1

21. 3-oxoacyl-[acyl-carrier-protein] reductase (n-C14:0), EC 2.3.1.86
   3-Oxotetradecanoyl-[acyl-carrier protein] + H+ + NADPH ⇌ (R)-3-Hydroxytetradecanoyl-[acyl-carrier protein] + NADP+  (cytosol)
   Genes: WP_055244748.1 or WP_055245274.1

22. 3-hydroxyacyl-[acyl-carrier-protein] dehydratase (n-C14:0), EC 4.2.1.59
   (R)-3-Hydroxytetradecanoyl-[acyl-carrier protein] → H2O + Trans-Tetradec-2-enoyl-[acyl-carrier protein]  (cytosol)
   Genes: WP_055244745.1

23. Enoyl-[acyl-carrier-protein] reductase (NADH) (n-C14:0), EC 2.3.1.-
   H+ + NADH + Trans-Tetradec-2-enoyl-[acyl-carrier protein] → Myristoyl-ACP (n-C14:0ACP) + NAD+  (cytosol)
   Genes: WP_055277313.1

24. 3-oxoacyl-[acyl-carrier-protein] synthase (n-C16:0), EC 2.3.1.86
   H+ + Malonyl-[acyl-carrier protein] + Myristoyl-ACP (n-C14:0ACP) → 3-Oxohexadecanoyl-[acyl-carrier protein] + Acyl carrier protein + CO2  (cytosol)
   Genes: WP_055277311.1 or WP_055277317.1

25. 3-oxoacyl-[acyl-carrier-protein] reductase (n-C16:0), EC 2.3.1.86
   3-Oxohexadecanoyl-[acyl-carrier protein] + H+ + NADPH ⇌ R-3-hydroxypalmitoyl-[acyl-carrier protein] + NADP+  (cytosol)
   Genes: WP_055244748.1 or WP_055245274.1

26. 3-hydroxyacyl-[acyl-carrier-protein] dehydratase (n-C16:0), EC 4.2.1.59
   R-3-hydroxypalmitoyl-[acyl-carrier protein] → H2O + Trans-Hexadec-2-enoyl-[acyl-carrier protein]  (cytosol)
   Genes: WP_055244745.1

27. Enoyl-[acyl-carrier-protein] reductase (NADH) (n-C16:0), EC 1.3.1.9
   H+ + NADH + Trans-Hexadec-2-enoyl-[acyl-carrier protein] → NAD+ + Palmitoyl-ACP (n-C16:0ACP)  (cytosol)
   Genes: WP_055277313.1

28. 3-oxoacyl-[acyl-carrier-protein] synthase (n-C18:0), EC 2.3.1.41
   H+ + Malonyl-[acyl-carrier protein] + Palmitoyl-ACP (n-C16:0ACP) → 3-Oxooctadecanoyl-[acyl-carrier protein] + Acyl carrier protein + CO2  (cytosol)
   Genes: WP_055277311.1 or WP_055277317.1

29. 3-oxoacyl-[acyl-carrier-protein] reductase (n-C18:0), EC 1.1.1.100
   3-Oxooctadecanoyl-[acyl-carrier protein] + H+ + NADPH ⇌ (R)-3-Hydroxyoctadecanoyl-[acyl-carrier protein] + NADP+  (cytosol)
   Genes: WP_055244748.1 or WP_055245274.1

30. 3-hydroxyacyl-[acyl-carrier-protein] dehydratase (n-C18:0), EC 4.2.1.61
   (R)-3-Hydroxyoctadecanoyl-[acyl-carrier protein] → H2O + Trans-octadec-2-enoyl-[acyl-carrier protein]  (cytosol)
   Genes: WP_055244745.1

31. Enoyl-[acyl-carrier-protein] reductase (NADH) (n-C18:0), EC 1.3.1.9
   H+ + NADH + Trans-octadec-2-enoyl-[acyl-carrier protein] → NAD+ + Octadecanoyl-ACP (n-C18:0ACP)  (cytosol)
   Genes: WP_055277313.1

32. Acyl-[acyl-carrier-protein] synthetase (n-C14:0), EC 6.2.1.20
   Acyl carrier protein + ATP + Tetradecanoate (n-C14:0) → AMP + Myristoyl-ACP (n-C14:0ACP) + Diphosphate  (cytosol)

33. Acyl-[acyl-carrier-protein] synthetase  (n-C14:1), EC 6.2.1.20
   Acyl carrier protein + ATP + Tetradecenoate (n-C14:1) → AMP + Diphosphate + Cis-tetradec-7-enoyl-[acyl-carrier protein] (n-C14:1)  (cytosol)

34. 3-oxoacyl-[acyl-carrier-protein] synthase (n-C16:1), EC 2.3.1.41
   H+ + Malonyl-[acyl-carrier protein] + Cis-tetradec-7-enoyl-[acyl-carrier protein] (n-C14:1) → 3-oxo-cis-palm-9-eoyl-[acyl-carrier protein] + Acyl carrier protein + CO2  (cytosol)
   Genes: WP_055277311.1 or WP_055277317.1

35. 3-oxoacyl-[acyl-carrier-protein] reductase (n-C16:1), EC 1.1.1.100
   3-oxo-cis-palm-9-eoyl-[acyl-carrier protein] + H+ + NADPH → (R)-3-hydroxy-cis-palm-9-eoyl-[acyl-carrier protein] + NADP+  (cytosol)
   Genes: WP_055244748.1 or WP_055245274.1

36. 3-hydroxyacyl-[acyl-carrier-protein] dehydratase (n-C16:1), EC 4.2.1.61
   (R)-3-hydroxy-cis-palm-9-eoyl-[acyl-carrier protein] → H2O + Trans-3-cis-9-palmitoleoyl-[acyl-carrier protein]  (cytosol)
   Genes: WP_055244745.1

37. Enoyl-[acyl-carrier-protein] reductase (NADH) (n-C16:1), EC 1.3.1.9
   H+ + NADH + Trans-3-cis-9-palmitoleoyl-[acyl-carrier protein] → Cis-hexadec-9-enoyl-[acyl-carrier protein] (n-C16:1) + NAD+  (cytosol)
   Genes: WP_055277313.1

38. 3-oxoacyl-[acyl-carrier-protein] synthase (n-C18:1), EC 2.3.1.179
   H+ + Cis-hexadec-9-enoyl-[acyl-carrier protein] (n-C16:1) + Malonyl-[acyl-carrier protein] → 3-oxo-cis-vacc-11-enoyl-[acyl-carrier protein] + Acyl carrier protein + CO2  (cytosol)
   Genes: WP_055277311.1 or WP_055277317.1

39. 3-oxoacyl-[acyl-carrier-protein] reductase (n-C18:1), EC 1.1.1.100
   3-oxo-cis-vacc-11-enoyl-[acyl-carrier protein] + H+ + NADPH → (R)-3-hydroxy-cis-vacc-11-enoyl-[acyl-carrier protein] + NADP+  (cytosol)
   Genes: WP_055244748.1 or WP_055245274.1

40. 3-hydroxyacyl-[acyl-carrier-protein] dehydratase (n-C18:1), EC 4.2.1.61
   (R)-3-hydroxy-cis-vacc-11-enoyl-[acyl-carrier protein] → H2O + Trans-3-cis-11-vacceoyl-[acyl-carrier protein]  (cytosol)
   Genes: WP_055244745.1

41. Enoyl-[acyl-carrier-protein] reductase (NADH) (n-C18:1), EC 1.3.1.9
   H+ + NADH + Trans-3-cis-11-vacceoyl-[acyl-carrier protein] → NAD+ + Cis-octadec-11-enoyl-[acyl-carrier protein] (n-C18:1)  (cytosol)
   Genes: WP_055277313.1

42. Acyl-[acyl-carrier-protein] synthetase  (n-C16:0), EC 6.2.1.20
   Acyl carrier protein + ATP + Hexadecanoate (n-C16:0) → AMP + Palmitoyl-ACP (n-C16:0ACP) + Diphosphate  (cytosol)

43. Acyl-[acyl-carrier-protein] synthetase  (n-C16:1)
   Acyl carrier protein + ATP + Hexadecenoate (n-C16:1) → AMP + Cis-hexadec-9-enoyl-[acyl-carrier protein] (n-C16:1) + Diphosphate  (cytosol)

44. Acyl-[acyl-carrier-protein] synthetase  (n-C18:1)
   Acyl carrier protein + ATP + Octadecenoate (n-C18:1) → AMP + Cis-octadec-11-enoyl-[acyl-carrier protein] (n-C18:1) + Diphosphate  (cytosol)

45. Acyl-[acyl-carrier-protein] synthetase  (n-C18:0), EC 6.2.1.20
   Acyl carrier protein + ATP + Octadecanoate (n-C18:0) → AMP + Octadecanoyl-ACP (n-C18:0ACP) + Diphosphate  (cytosol)

46. Acyl-[acyl-carrier-protein] synthetase  (n-C12:0), EC 6.2.1.
   Acyl carrier protein + ATP + Dodecanoate (n-C12:0) → AMP + Dodecanoyl-ACP (n-C12:0ACP) + Diphosphate  (cytosol)

47. Trans-2-decenoyl-ACP isomerase
   Trans-Dec-2-enoyl-[acyl-carrier protein] ⇌ Cis-dec-3-enoyl-[acyl-carrier protein] (n-C10:1)  (cytosol)

48. 3-oxoacyl-[acyl-carrier-protein] synthase (n-C12:1), EC 2.3.1.41
   Cis-dec-3-enoyl-[acyl-carrier protein] (n-C10:1) + H+ + Malonyl-[acyl-carrier protein] → 3-oxo-cis-dodec-5-enoyl-[acyl-carrier protein] + Acyl carrier protein + CO2  (cytosol)
   Genes: WP_055277311.1 or WP_055277317.1

49. 3-oxoacyl-[acyl-carrier-protein] reductase (n-C12:1), EC 1.1.1.100
   3-oxo-cis-dodec-5-enoyl-[acyl-carrier protein] + H+ + NADPH → (R)-3-hydroxy-cis-dodec-5-enoyl-[acyl-carrier protein] + NADP+  (cytosol)
   Genes: WP_055244748.1 or WP_055245274.1

50. 3-hydroxyacyl-[acyl-carrier-protein] dehydratase (n-C12:1), EC 4.2.1.61
   (R)-3-hydroxy-cis-dodec-5-enoyl-[acyl-carrier protein] → H2O + Trans-3-cis-5-dodecenoyl-[acyl-carrier protein]  (cytosol)
   Genes: WP_055244745.1

51. Enoyl-[acyl-carrier-protein] reductase (NADH) (n-C12:1), EC 1.3.1.9
   H+ + NADH + Trans-3-cis-5-dodecenoyl-[acyl-carrier protein] → Cis-dodec-5-enoyl-[acyl-carrier protein] (n-C12:1) + NAD+  (cytosol)
   Genes: WP_055277313.1

52. 3-oxoacyl-[acyl-carrier-protein] synthase (n-C14:1), EC 2.3.1.41
   Cis-dodec-5-enoyl-[acyl-carrier protein] (n-C12:1) + H+ + Malonyl-[acyl-carrier protein] → 3-oxo-cis-myristol-7-eoyl-[acyl-carrier protein] + Acyl carrier protein + CO2  (cytosol)
   Genes: WP_055277311.1 or WP_055277317.1

53. 3-oxoacyl-[acyl-carrier-protein] reductase (n-C14:1), EC 1.1.1.100
   3-oxo-cis-myristol-7-eoyl-[acyl-carrier protein] + H+ + NADPH → (R)-3-hydroxy-cis-myristol-7-eoyl-[acyl-carrier protein] + NADP+  (cytosol)
   Genes: WP_055244748.1 or WP_055245274.1

54. 3-hydroxyacyl-[acyl-carrier-protein] dehydratase (n-C14:1), EC 4.2.1.61
   (R)-3-hydroxy-cis-myristol-7-eoyl-[acyl-carrier protein] → H2O + Trans-3-cis-7-myristoleoyl-[acyl-carrier protein]  (cytosol)
   Genes: WP_055244745.1

55. Enoyl-[acyl-carrier-protein] reductase (NADH) (n-C14:1), EC 1.3.1.9
   H+ + NADH + Trans-3-cis-7-myristoleoyl-[acyl-carrier protein] → NAD+ + Cis-tetradec-7-enoyl-[acyl-carrier protein] (n-C14:1)  (cytosol)
   Genes: WP_055277313.1

56. D-alanine-D-alanine ligase (reversible), EC 6.3.2.4
   2 D-Alanine + ATP ⇌ ADP + D-Alanyl-D-alanine + H+ + Phosphate  (cytosol)
   Genes: WP_055275553.1

57. UDP-N-acetylmuramoyl-L-alanyl-D-glutamyl-meso-2,6-diaminopimeloyl-D-alanyl-D-alanine synthetase, EC 6.3.2.10
   D-Alanyl-D-alanine + ATP + UDP-N-acetylmuramoyl-L-alanyl-D-gamma-glutamyl-meso-2,6-diaminopimelate → ADP + H+ + Phosphate + UDP-N-acetylmuramoyl-L-alanyl-D-glutamyl-meso-2,6-diaminopimeloyl-D-alanyl-D-alanine  (cytosol)
   Genes: WP_055243356.1

58. Phospho-N-acetylmuramoyl-pentapeptide-transferase (meso-2,6-diaminopimelate), EC 2.7.8.13
   Undecaprenyl phosphate + UDP-N-acetylmuramoyl-L-alanyl-D-glutamyl-meso-2,6-diaminopimeloyl-D-alanyl-D-alanine → Undecaprenyl-diphospho-N-acetylmuramoyl-L-alanyl-D-glutamyl-meso-2,6-diaminopimeloyl-D-alanyl-D-alanine + UMP  (cytosol)
   Genes: WP_055275004.1

59. UDP-N-acetylglucosamine-N-acetylmuramyl-(pentapeptide)pyrophosphoryl-undecaprenol N-acetylglucosamine transferase, EC 2.4.1.227
   UDP-N-acetyl-D-glucosamine + Undecaprenyl-diphospho-N-acetylmuramoyl-L-alanyl-D-glutamyl-meso-2,6-diaminopimeloyl-D-alanyl-D-alanine → H+ + Undecaprenyl-diphospho-N-acetylmuramoyl-(N-acetylglucosamine)-L-ala-D-glu-meso-2,6-diaminopimeloyl-D-ala-D-ala + UDP  (cytosol)
   Genes: WP_055275008.1 or WP_055275673.1

60. Fatty-acid-CoA ligase (tetradecenoate transport via vectoral Co-A coupling)
   ATP [cytosol] + CoA [cytosol] + H+ [periplasm] + Tetradecenoate (n-C14:1) [periplasm] → AMP [cytosol] + H+ [cytosol] + Diphosphate [cytosol] + Tetradecenoyl-CoA (n-C14:1CoA) [cytosol]

61. Fatty-acid-CoA thioesterase (tetradecenoate)
   H2O + Tetradecenoyl-CoA (n-C14:1CoA) → CoA + H+ + Tetradecenoate (n-C14:1)  (cytosol)

62. Fatty-acid-CoA ligase (hexadecenoate transport via vectoral Co-A coupling)
   ATP [cytosol] + CoA [cytosol] + H+ [periplasm] + Hexadecenoate (n-C16:1) [periplasm] → AMP [cytosol] + H+ [cytosol] + Hexadecenoyl-CoA (n-C16:1CoA) [cytosol] + Diphosphate [cytosol]

63. Fatty-acid-CoA thioesterase (hexadecenoate)
   H2O + Hexadecenoyl-CoA (n-C16:1CoA) → CoA + H+ + Hexadecenoate (n-C16:1)  (cytosol)

64. Glucosamine-1-phosphate N-acetyltransferase, EC 2.3.1.157
   Acetyl-CoA + D-Glucosamine 1-phosphate → N-Acetyl-D-glucosamine 1-phosphate + CoA + H+  (cytosol)
   Genes: WP_055276687.1

65. UDP-N-acetylglucosamine diphosphorylase, EC 2.7.7.23
   N-Acetyl-D-glucosamine 1-phosphate + H+ + UTP → Diphosphate + UDP-N-acetyl-D-glucosamine  (cytosol)
   Genes: WP_055276687.1

66. UDP-N-acetylglucosamine 1-carboxyvinyltransferase, EC 2.5.1.7
   Phosphoenolpyruvate + UDP-N-acetyl-D-glucosamine → Phosphate + UDP-N-acetyl-3-O-(1-carboxyvinyl)-D-glucosamine  (cytosol)
   Genes: WP_055275255.1

67. UDP-N-acetylenolpyruvoylglucosamine reductase, EC 1.3.1.98
   H+ + NADPH + UDP-N-acetyl-3-O-(1-carboxyvinyl)-D-glucosamine → NADP+ + UDP-N-acetylmuramate  (cytosol)
   Genes: WP_055243187.1

68. UDP-N-acetylmuramoyl-L-alanine synthetase, EC 6.3.2.8
   L-Alanine + ATP + UDP-N-acetylmuramate → ADP + H+ + Phosphate + UDP-N-acetylmuramoyl-L-alanine  (cytosol)
   Genes: WP_055276203.1

69. UDP-N-acetylmuramoyl-L-alanyl-D-glutamate synthetase, EC 6.3.2.9
   ATP + D-Glutamate + UDP-N-acetylmuramoyl-L-alanine → ADP + H+ + Phosphate + UDP-N-acetylmuramoyl-L-alanyl-D-glutamate  (cytosol)
   Genes: WP_055275006.1

70. UDP-N-acetylmuramoyl-L-alanyl-D-glutamyl-meso-2,6-diaminopimelate synthetase, EC 6.3.2.13
   Meso-2,6-Diaminoheptanedioate + ATP + UDP-N-acetylmuramoyl-L-alanyl-D-glutamate → ADP + H+ + Phosphate + UDP-N-acetylmuramoyl-L-alanyl-D-gamma-glutamyl-meso-2,6-diaminopimelate  (cytosol)
   Genes: WP_055277441.1

71. UTP-glucose-1-phosphate uridylyltransferase (irreversible), EC 2.7.7.9
   D-Glucose 1-phosphate + H+ + UTP → Diphosphate + UDPglucose  (cytosol)
   Genes: WP_055276876.1

72. UDPglucose 6-dehydrogenase, EC 1.1.1.22
   H2O + 2 NAD+ + UDPglucose → 3 H+ + 2 NADH + UDP-D-glucuronate  (cytosol)
   Genes: WP_055277054.1

73. Glutamine-fructose-6-phosphate transaminase, EC 2.6.1.16
   D-Fructose 6-phosphate + L-Glutamine → D-Glucosamine 6-phosphate + L-Glutamate  (cytosol)
   Genes: WP_055275542.1

74. Phosphoglucosamine mutase, EC 5.4.2.10
   D-Glucosamine 1-phosphate ⇌ D-Glucosamine 6-phosphate  (cytosol)
   Genes: WP_055242979.1

75. Glutamate racemase, EC 5.1.1.3
   D-Glutamate ⇌ L-Glutamate  (cytosol)
   Genes: WP_055275429.1

76. Murein D,D-carboxypeptidase (murein5p3p) (periplasm), EC 3.4.16.4
   H2O + Two linked disacharide pentapeptide and tripeptide murein units (uncrosslinked, middle of chain) → D-Alanine + Two linked disacharide tetrapeptide and tripeptide murein units (uncrosslinked, middle of chain)  (extracellular space)
   Genes: WP_055274772.1 or WP_055275574.1

77. Murein polymerizing transglycosylase
   2 Undecaprenyl-diphospho-N-acetylmuramoyl-(N-acetylglucosamine)-L-ala-D-glu-meso-2,6-diaminopimeloyl-D-ala-D-ala → 2 H+ + Two linked disacharide pentapeptide murein units (uncrosslinked, middle of chain) + 2 Undecaprenyl diphosphate  (extracellular space)
   Genes: WP_055277425.1

78. Murein crosslinking transpeptidase 1A:(A2pm->D-ala) (periplasm)
   Two linked disacharide pentapeptide murein units (uncrosslinked, middle of chain) → D-Alanine + Two disacharide linked murein units, pentapeptide crosslinked tetrapeptide (A2pm->D-ala) (middle of chain)  (extracellular space)
   Genes: WP_055277425.1

79. Murein D,D-carboxypeptidase (murein5px4p) (periplasm), EC 3.4.16.4
   H2O + Two disacharide linked murein units, pentapeptide crosslinked tetrapeptide (A2pm->D-ala) (middle of chain) → D-Alanine + Two disacharide linked murein units, tetrapeptide corsslinked tetrapeptide (A2pm->D-ala) (middle of chain)  (extracellular space)
   Genes: WP_055274772.1 or WP_055275574.1

80. Murein crosslinking transpeptidase 1B:(A2pm->A2pm) (periplasm)
   Two linked disacharide pentapeptide murein units (uncrosslinked, middle of chain) → D-Alanyl-D-alanine + Two disacharide linked murein units, pentapeptide corsslinked tripeptide (A2pm->A2pm) (middle of chain)  (extracellular space)
   Genes: WP_055277425.1

81. Murein D,D-carboxypeptidase (murein5p5p) (periplasm), EC 3.4.16.4
   H2O + Two linked disacharide pentapeptide murein units (uncrosslinked, middle of chain) → D-Alanine + Two linked disacharide pentapeptide and tetrapeptide murein units (uncrosslinked, middle of chain)  (extracellular space)
   Genes: WP_055274772.1 or WP_055275574.1

82. Murein D,D-carboxypeptidase (murein5p4p) (periplasm), EC 3.4.16.4
   H2O + Two linked disacharide pentapeptide and tetrapeptide murein units (uncrosslinked, middle of chain) → D-Alanine + Two linked disacharide tetrapeptide murein units (uncrosslinked, middle of chain)  (extracellular space)
   Genes: WP_055274772.1 or WP_055275574.1

83. Murein polymerizing transglycosylase 2 (three linked units)
   Two linked disacharide pentapeptide murein units (uncrosslinked, middle of chain) + Undecaprenyl-diphospho-N-acetylmuramoyl-(N-acetylglucosamine)-L-ala-D-glu-meso-2,6-diaminopimeloyl-D-ala-D-ala → H+ + Three linked disacharide pentapeptide murein units (uncrosslinked, middle of chain) + Undecaprenyl diphosphate  (extracellular space)
   Genes: WP_055277425.1

84. Murein crosslinking transpeptidase 1A:(A2pm->D-ala) (periplasm)
   Three linked disacharide pentapeptide murein units (uncrosslinked, middle of chain) → 2 D-Alanine + Three disacharide linked murein units (pentapeptide crosslinked tetrapeptide (A2pm->D-ala) tetrapeptide corsslinked tetrapeptide (A2pm->D-ala)) (middle of chain)  (extracellular space)
   Genes: WP_055277425.1

85. Murein D,D-carboxypeptidase (murein5px4px4p) (periplasm), EC 3.4.16.4
   H2O + Three disacharide linked murein units (pentapeptide crosslinked tetrapeptide (A2pm->D-ala) tetrapeptide corsslinked tetrapeptide (A2pm->D-ala)) (middle of chain) → D-Alanine + Three disacharide linked murein units (tetrapeptide crosslinked tetrapeptide (A2pm->D-ala) & tetrapeptide corsslinked tetrapeptide (A2pm->D-ala)) (middle of chain)  (extracellular space)
   Genes: WP_055274772.1 or WP_055275574.1

86. Undecaprenyl-diphosphatase (periplasm)
   H2O + Undecaprenyl diphosphate → H+ + Phosphate + Undecaprenyl phosphate  (extracellular space)
   Genes: WP_055277621.1

87. DTDP-4-dehydrorhamnose reductase, EC 1.1.1.133
   DTDP-4-dehydro-6-deoxy-L-mannose + H+ + NADPH → DTDP-L-rhamnose + NADP+  (cytosol)
   Genes: WP_055276737.1

88. Undecaprenyl-diphosphatase
   H2O + Undecaprenyl diphosphate → H+ + Phosphate + Undecaprenyl phosphate  (cytosol)
   Genes: WP_055277621.1

Subsystem: Cell Envelope Biosynthesis